Metabolic pathways - Geovibrio thiophilus (part 4 of 5)
KEGG pathway gtl01100
Organism: Geovibrio thiophilus (Prokaryotes > Bacteria > Deferribacterota > Geovibrio)
Genes are placed on KEGG's reference pathway by orthology. The organism may not use every step.

Further reactions:
  2-Hydroxy-5-methyl-cis,cis-muconate <=> 2-Oxo-5-methyl-cis-muconate (R05389, EC 5.3.2.6). Catalysed by 4-oxalocrotonate tautomerase: EP073_11300.
  Pyruvate <=> Oxaloacetate. ATP + Pyruvate + HCO3- <=> ADP + Orthophosphate + Oxaloacetate (R00344, EC 6.4.1.1). Catalysed by pyruvate carboxylase: EP073_05450.
  2-Oxoglutarate + Acetyl-CoA <=> (R)-2-Hydroxybutane-1,2,4-tricarboxylate. Acetyl-CoA + H2O + 2-Oxoglutarate <=> (R)-2-Hydroxybutane-1,2,4-tricarboxylate + CoA (R00271, EC 2.3.3.14). Catalysed by homocitrate synthase NifV: nifV (EP073_06030).
  (2S)-Ethylmalonyl-CoA <=> (2R)-Ethylmalonyl-CoA (R09979, EC 5.1.99.1). Catalysed by methylmalonyl-CoA/ethylmalonyl-CoA epimerase: mce.
  2-Oxoglutarate <=> L-Glutamate. L-Glutamate + NADP+ + H2O <=> 2-Oxoglutarate + Ammonia + NADPH + H+ (R00248, EC 1.4.1.13, 1.4.1.4). Catalysed by glutamate dehydrogenase (NADP+): EP073_11400; glutamate synthase (NADPH) large chain: EP073_09915; glutamate synthase (NADPH) small chain: gltA (EP073_04755).
  D-Erythrose 4-phosphate + Glycerone phosphate <=> Sedoheptulose 1,7-bisphosphate. Sedoheptulose 1,7-bisphosphate <=> Glycerone phosphate + D-Erythrose 4-phosphate (R01829, EC 4.1.2.13). Catalysed by fructose-bisphosphate aldolase, class II: EP073_00820.
  5'-Methylthioadenosine <=> S-Methyl-5-thio-D-ribose 1-phosphate. 5'-Methylthioadenosine + Orthophosphate <=> Adenine + S-Methyl-5-thio-D-ribose 1-phosphate (R01402, EC 2.4.2.28). Catalysed by purine-nucleoside/S-methyl-5'-thioadenosine phosphorylase / adenosine deaminase: EP073_06675.
  S-Methyl-5-thio-D-ribose 1-phosphate <=> S-Methyl-5-thio-D-ribulose 1-phosphate (R04420, EC 5.3.1.23). Catalysed by methylthioribose-1-phosphate isomerase: mtnA (EP073_06960).
  trans-Anhydromevalonate 5-phosphate <=> Isopentenyl phosphate. trans-Anhydromevalonate 5-phosphate <=> Isopentenyl phosphate + CO2 (R12895, EC 4.1.1.126). Catalysed by flavin prenyltransferase: EP073_07015.
  5-Aminopentanoate <=> 5-Oxopentanoate. 5-Aminopentanoate + 2-Oxoglutarate <=> 5-Oxopentanoate + L-Glutamate (R02274, EC 2.6.1.48). Catalysed by 4-aminobutyrate aminotransferase / (S)-3-amino-2-methylpropionate transaminase / 5-aminovalerate transaminase: gabT (EP073_04295), gabT (EP073_08695).
  L-Lysine <=> D-Lysine (R00460, EC 5.1.1.10). Catalysed by amino-acid racemase: EP073_01705.
  alpha-D-Glucose 6-phosphate <=> beta-D-Glucose 6-phosphate (R02739, EC 5.3.1.9). Catalysed by glucose-6-phosphate isomerase: EP073_06310.
  2-Phosphoglycolate <=> Glycolate. 2-Phosphoglycolate + H2O <=> Glycolate + Orthophosphate (R01334, EC 3.1.3.18). Catalysed by phosphoglycolate phosphatase: EP073_02360, EP073_07485, EP073_07700.
  Glycolate + Oxygen <=> Glyoxylate + Hydrogen peroxide (R00475, EC 1.1.3.15). Catalysed by glycolate dehydrogenase FAD-linked subunit: EP073_08320; glycolate dehydrogenase iron-sulfur subunit: EP073_08315.
  Glycine <=> Ammonia. Glycine + Tetrahydrofolate + NAD+ <=> 5,10-Methylenetetrahydrofolate + Ammonia + CO2 + NADH + H+ (R01221, EC 1.4.1.27). Catalysed by dihydrolipoyl dehydrogenase: EP073_07555.
  Uridine <=> alpha-D-Ribose 1-phosphate. Uridine + Orthophosphate <=> Uracil + alpha-D-Ribose 1-phosphate (R01876, EC 2.4.2.2). Catalysed by purine/pyrimidine-nucleoside phosphorylase: EP073_08720.
  D-Ribulose 1-phosphate <=> Glycerone phosphate. D-Ribulose 1-phosphate <=> Glycerone phosphate + Glycolaldehyde (R12696, EC 4.1.2.17). Catalysed by L-fuculose-phosphate aldolase: EP073_05145.
  Demethylmenaquinol <=> Menaquinol. Demethylmenaquinol + S-Adenosyl-L-methionine <=> Menaquinol + S-Adenosyl-L-homocysteine (R09736, EC 2.1.1.163). Catalysed by demethylmenaquinone methyltransferase / 2-methoxy-6-polyprenyl-1,4-benzoquinol methylase: ubiE (EP073_13555).
  4-Hydroxybenzoate + all-trans-Polyprenyl diphosphate <=> 4-Hydroxy-3-polyprenylbenzoate. all-trans-Polyprenyl diphosphate + 4-Hydroxybenzoate <=> 4-Hydroxy-3-polyprenylbenzoate + Diphosphate (R05000, EC 2.5.1.39). Catalysed by 4-hydroxybenzoate polyprenyltransferase: EP073_07020.
  4-Hydroxy-3-polyprenylbenzoate <=> 2-Polyprenylphenol. 2-Polyprenylphenol + CO2 <=> 4-Hydroxy-3-polyprenylbenzoate (R04985, EC 4.1.1.98). Catalysed by 4-hydroxy-3-polyprenylbenzoate decarboxylase: EP073_11285, EP073_13550; flavin prenyltransferase: EP073_07015.
  2-Methoxy-6-all-trans-polyprenyl-1,4-benzoquinol <=> 5-Methoxy-2-methyl-3-(all-trans-polyprenyl)benzene-1,4-diol. S-Adenosyl-L-methionine + 2-Methoxy-6-all-trans-polyprenyl-1,4-benzoquinol <=> S-Adenosyl-L-homocysteine + 5-Methoxy-2-methyl-3-(all-trans-polyprenyl)benzene-1,4-diol (R09737, EC 2.1.1.201). Catalysed by demethylmenaquinone methyltransferase / 2-methoxy-6-polyprenyl-1,4-benzoquinol methylase: ubiE.
  N-Succinyl-2-L-amino-6-oxoheptanedioate <=> N-Succinyl-LL-2,6-diaminoheptanedioate. N-Succinyl-LL-2,6-diaminoheptanedioate + 2-Oxoglutarate <=> N-Succinyl-2-L-amino-6-oxoheptanedioate + L-Glutamate (R04475, EC 2.6.1.17). Catalysed by acetylornithine/N-succinyldiaminopimelate aminotransferase: EP073_05265.
  Phenylacetic acid <=> Phenylacetyl-CoA. ATP + Phenylacetic acid + CoA <=> AMP + Diphosphate + Phenylacetyl-CoA (R02539, EC 6.2.1.30). Catalysed by phenylacetate-CoA ligase: EP073_09060, EP073_09095.
  (Z)-But-2-ene-1,2,3-tricarboxylate <=> (2S,3R)-3-Hydroxybutane-1,2,3-tricarboxylate. (2S,3R)-3-Hydroxybutane-1,2,3-tricarboxylate <=> (Z)-But-2-ene-1,2,3-tricarboxylate + H2O (R04425, EC 4.2.1.99). Catalysed by aconitate hydratase 2 / 2-methylisocitrate dehydratase: acnB; aconitate hydratase A / 2-methylisocitrate dehydratase: acnA.
  L-Leucine <=> 4-Methyl-2-oxopentanoate. L-Leucine + 2-Oxoglutarate <=> 4-Methyl-2-oxopentanoate + L-Glutamate (R01090, EC 2.6.1.42). Catalysed by branched-chain amino acid aminotransferase: EP073_02025.
  Oxaloacetate <=> L-Aspartate. L-Aspartate + 2-Oxoglutarate <=> Oxaloacetate + L-Glutamate (R00355, EC 2.6.1.1). Catalysed by aspartate aminotransferase: EP073_06940.
  Pyruvate <=> L-Alanine. L-Alanine + 2-Oxoglutarate <=> Pyruvate + L-Glutamate (R00258, EC 2.6.1.2). Catalysed by alanine-synthesizing transaminase: EP073_13795.
  Anthraniloyl-CoA <=> 2-Methylquinolin-4-ol. Anthraniloyl-CoA + 2 Malonyl-CoA <=> 2-Methylquinolin-4-ol + 3 CO2 + 3 CoA (R12049, EC 2.3.1.-). Catalysed by acyl carrier protein: EP073_00370.
  Indoleglycerol phosphate <=> Indole. Indoleglycerol phosphate <=> Indole + D-Glyceraldehyde 3-phosphate (R02340, EC 4.2.1.20). Catalysed by tryptophan synthase alpha chain: trpA; tryptophan synthase beta chain: trpB; tryptophan synthase beta chain: EP073_05330.
  Nitrogen <=> Ammonia. 16 ATP + Nitrogen + 8 Reduced ferredoxin + 8 H+ + 16 H2O <=> 16 Orthophosphate + 16 ADP + 8 Oxidized ferredoxin + 2 Ammonia + Hydrogen (R05185, EC 1.18.6.1). Catalysed by nitrogenase molybdenum-iron protein alpha chain: nifD (EP073_09650); nitrogenase iron protein NifH: nifH (EP073_09655); nitrogenase molybdenum-iron protein beta chain: nifK (EP073_09645).
  Acetate <=> Acetyl-CoA. ATP + Acetate + CoA <=> AMP + Diphosphate + Acetyl-CoA (R00235, EC 6.2.1.1). Catalysed by acetyl-CoA synthetase: EP073_06970.
  CO2 <=> Formate. Formate + NADP+ <=> CO2 + NADPH + H+ (R00134, EC 1.17.1.10). Catalysed by formate dehydrogenase (NADP+) beta subunit: EP073_00480.
  5,10-Methylenetetrahydrofolate <=> 5-Methyltetrahydrofolate. 5-Methyltetrahydrofolate + NAD+ <=> 5,10-Methylenetetrahydrofolate + NADH + H+ (R07168, EC 1.5.1.54). Catalysed by methylenetetrahydrofolate reductase (NADH): metF (EP073_09495).
  3-Amino-2-oxopropyl phosphate <=> Pyridoxine phosphate. 3-Amino-2-oxopropyl phosphate + 1-Deoxy-D-xylulose 5-phosphate <=> Pyridoxine phosphate + Orthophosphate + 2 H2O (R05838, EC 2.6.99.2). Catalysed by pyridoxine 5-phosphate synthase: EP073_06350.
  Cadaverine <=> 5-Aminopentanal. Cadaverine + 2-Oxoglutarate <=> 5-Aminopentanal + L-Glutamate (R12214, EC 2.6.1.82). Catalysed by putrescine aminotransferase: EP073_04260.
  Thiamin monophosphate <=> Thiamine. Thiamin monophosphate + H2O <=> Thiamine + Orthophosphate (R02135, EC 3.1.3.100). Catalysed by ribosome biogenesis GTPase / thiamine phosphate phosphatase: rsgA (EP073_00085).
  L-Threonine <=> 2-Oxobutanoate. L-Threonine <=> 2-Oxobutanoate + Ammonia (R00996, EC 4.3.1.19). Catalysed by threonine dehydratase: EP073_01505.
  7,8-Dihydroneopterin 3'-triphosphate <=> 6-Pyruvoyltetrahydropterin. 7,8-Dihydroneopterin 3'-triphosphate <=> 6-Pyruvoyltetrahydropterin + Triphosphate (R04286, EC 4.2.3.12). Catalysed by 6-pyruvoyltetrahydropterin/6-carboxytetrahydropterin synthase: queD.
  Ammonia <=> L-Glutamine. ATP + L-Glutamate + Ammonia <=> ADP + Orthophosphate + L-Glutamine (R00253, EC 6.3.1.2). Catalysed by glutamine synthetase: glnA (EP073_08195).
  (2R)-3-Sulfolactate <=> 3-Sulfopyruvate. (2R)-3-Sulfolactate + NAD+ <=> 3-Sulfopyruvate + NADH + H+ (R07136, EC 1.1.1.37). Catalysed by malate dehydrogenase: mdh.
  O-Phospho-L-homoserine <=> L-Threonine. O-Phospho-L-homoserine + H2O <=> L-Threonine + Orthophosphate (R01466, EC 4.2.3.1). Catalysed by threonine synthase: EP073_13195.
  4'-Dephosphorylated 1-PEtN-KDO-lipid A <=> H. pylori KDO-lipid A. 4'-Dephosphorylated 1-PEtN-KDO-lipid A + H2O <=> H. pylori KDO-lipid A + (R)-3-(Tetradecanoyloxy)hexadecanoic acid (R12204, EC 3.1.1.-). Catalysed by lipid A 3-O-deacylase: EP073_09835.
  L-Serine <=> Pyruvate. L-Serine <=> Pyruvate + Ammonia (R00220, EC 4.3.1.19). Catalysed by threonine dehydratase: EP073_01505.
  8-Amino-7-(carboxyamino)nonanoate <=> Dethiobiotin. 8-Amino-7-(carboxyamino)nonanoate + ATP <=> Dethiobiotin + ADP + Orthophosphate (R12934, EC 6.3.3.3). Catalysed by dethiobiotin synthetase: bioD.
  dTDP-glucose <=> dTDP-4-oxo-6-deoxy-D-glucose. dTDP-glucose <=> dTDP-4-oxo-6-deoxy-D-glucose + H2O (R06513, EC 4.2.1.46). Catalysed by dTDP-glucose 4,6-dehydratase: EP073_00325.
  UDP-2-acetamido-2-deoxy-alpha-D-ribo-hex-3-uluronate <=> UDP-2-acetamido-3-amino-2,3-dideoxy-alpha-D-glucuronate. UDP-2-acetamido-2-deoxy-alpha-D-ribo-hex-3-uluronate + L-Glutamate <=> UDP-2-acetamido-3-amino-2,3-dideoxy-alpha-D-glucuronate + 2-Oxoglutarate (R10141, EC 2.6.1.98). Catalysed by UDP-2-acetamido-2-deoxy-ribo-hexuluronate aminotransferase: EP073_02335.
  1D-myo-Inositol 3-phosphate <=> myo-Inositol. 1D-myo-Inositol 3-phosphate + H2O <=> myo-Inositol + Orthophosphate (R01187, EC 3.1.3.25). Catalysed by myo-inositol-1(or 4)-monophosphatase: EP073_01390, EP073_07300.
  Dihydrolipoylprotein <=> Lipoylprotein. Dihydrolipoylprotein + NAD+ <=> Lipoylprotein + NADH + H+ (R03815, EC 1.8.1.4). Catalysed by dihydrolipoyl dehydrogenase: EP073_07555.
  1-Acyl-sn-glycerol 3-phosphate <=> Phosphatidate. Phosphatidate + CoA <=> 1-Acyl-sn-glycerol 3-phosphate + Acyl-CoA (R02241, EC 2.3.1.51). Catalysed by 1-acyl-sn-glycerol-3-phosphate acyltransferase: EP073_07560.
  (S)-1-Pyrroline-5-carboxylate <=> L-Proline. L-Proline + NAD+ <=> (S)-1-Pyrroline-5-carboxylate + NADH + H+ (R01248, EC 1.5.1.2). Catalysed by pyrroline-5-carboxylate reductase: proC.
  3-Phospho-D-glycerate <=> 3-Phosphonooxypyruvate. 3-Phospho-D-glycerate + NAD+ <=> 3-Phosphonooxypyruvate + NADH + H+ (R01513, EC 1.1.1.95). Catalysed by D-3-phosphoglycerate dehydrogenase / 2-oxoglutarate reductase: EP073_07035.
  Prephenate <=> Phenylpyruvate. Prephenate <=> Phenylpyruvate + H2O + CO2 (R01373, EC 4.2.1.51). Catalysed by chorismate mutase / prephenate dehydratase: pheA.
  Phenylpyruvate <=> L-Phenylalanine. L-Phenylalanine + 2-Oxoglutarate <=> Phenylpyruvate + L-Glutamate (R00694, EC 2.6.1.1, 2.6.1.9). Catalysed by aspartate aminotransferase: EP073_06940; histidinol-phosphate aminotransferase: EP073_13075.
  4-Aminobutanoate <=> Succinate semialdehyde. 4-Aminobutanoate + 2-Oxoglutarate <=> Succinate semialdehyde + L-Glutamate (R01648, EC 2.6.1.19). Catalysed by 4-aminobutyrate aminotransferase / (S)-3-amino-2-methylpropionate transaminase / 5-aminovalerate transaminase: gabT.
  Fe-coproporphyrin III <=> Heme. Fe-coproporphyrin III + 2 S-Adenosyl-L-methionine <=> Heme + 2 CO2 + 2 5'-Deoxyadenosine + 2 L-Methionine (R12002, EC 1.3.98.6). Catalysed by AdoMet-dependent heme synthase: EP073_07160.
  L-Ornithine <=> D-Ornithine (R00672, EC 5.1.1.10). Catalysed by amino-acid racemase: EP073_01705.
  L-Arogenate <=> L-Phenylalanine. L-Arogenate <=> L-Phenylalanine + H2O + CO2 (R00691, EC 4.2.1.51). Catalysed by chorismate mutase / prephenate dehydratase: pheA.
  Hexadecanoic acid <=> Palmitoyl-CoA. ATP + Hexadecanoic acid + CoA <=> AMP + Palmitoyl-CoA + Diphosphate (R01280, EC 6.2.1.3). Catalysed by long-chain-fatty-acid---CoA ligase: EP073_06925, EP073_07310, EP073_08085.
  Ubiquinone + NADH + H+ => Ubiquinol + NAD+. Ubiquinone + NADH + H+ + 4 H+ <=> Ubiquinol + NAD+ + 4 H+ (R11945, EC 7.1.1.2). Catalysed by NADH-quinone oxidoreductase subunit A: EP073_01770; NADH-quinone oxidoreductase subunit B: EP073_01775; NADH-quinone oxidoreductase subunit C: EP073_01780; NADH-quinone oxidoreductase subunit D: nuoD (EP073_01785); NADH-quinone oxidoreductase subunit E: nuoE (EP073_01790); NADH-quinone oxidoreductase subunit F: nuoF (EP073_01795); NADH-quinone oxidoreductase subunit G: EP073_01800; NADH-quinone oxidoreductase subunit H: nuoH (EP073_01805); NADH-quinone oxidoreductase subunit I: nuoI (EP073_01810); NADH-quinone oxidoreductase subunit J: EP073_01815; NADH-quinone oxidoreductase subunit K: nuoK (EP073_01820); NADH-quinone oxidoreductase subunit L: EP073_01825; NADH-quinone oxidoreductase subunit M: EP073_01830; NADH-quinone oxidoreductase subunit N: EP073_01835.
  D-Ribose 5-phosphate <=> 5-Phospho-alpha-D-ribose 1-diphosphate. ATP + D-Ribose 5-phosphate <=> AMP + 5-Phospho-alpha-D-ribose 1-diphosphate (R01049, EC 2.7.6.1). Catalysed by ribose-phosphate pyrophosphokinase: EP073_12890.
  Plastoquinol + Oxidized plastocyanin => Plastoquinone + Reduced plastocyanin. Plastoquinol + 2 Oxidized plastocyanin + 2 H+ <=> Plastoquinone + 2 Reduced plastocyanin + 4 H+ (R03817, EC 7.1.1.6). Catalysed by cytochrome b6-f complex iron-sulfur subunit: EP073_11335.
  Hydrogen sulfide <=> Sulfur. Hydrogen sulfide + 2 Ferricytochrome c <=> Sulfur + 2 Ferrocytochrome c + 2 H+ (R09499, EC 1.8.2.3). Catalysed by sulfide dehydrogenase [flavocytochrome c] flavoprotein chain: EP073_09435.
  2-Oxoadipate <=> Glutaryl-CoA. 2-Oxoadipate + CoA + NAD+ <=> Glutaryl-CoA + CO2 + NADH + H+ (R01933, EC 1.2.1.-). Catalysed by dihydrolipoyl dehydrogenase: EP073_07555.
  Malonyl-[acyl-carrier protein] + Hexadecanoyl-[acp] <=> 3-Oxostearoyl-[acp]. Hexadecanoyl-[acp] + Malonyl-[acyl-carrier protein] <=> 3-Oxostearoyl-[acp] + Acyl-carrier protein + CO2 (R07762, EC 2.3.1.179). Catalysed by 3-oxoacyl-[acyl-carrier-protein] synthase II: fabF.
  3-Oxostearoyl-[acp] <=> (3R)-3-Hydroxyoctadecanoyl-[acyl-carrier protein]. 3-Oxostearoyl-[acp] + NADPH + H+ <=> (3R)-3-Hydroxyoctadecanoyl-[acyl-carrier protein] + NADP+ (R07763, EC 1.1.1.100). Catalysed by 3-oxoacyl-[acyl-carrier protein] reductase: fabG.
  (3R)-3-Hydroxyoctadecanoyl-[acyl-carrier protein] <=> (2E)-Octadecenoyl-[acp]. (3R)-3-Hydroxyoctadecanoyl-[acyl-carrier protein] <=> (2E)-Octadecenoyl-[acp] + H2O (R07764, EC 2.3.1.-, 4.2.1.-). Catalysed by 3-hydroxyacyl-[acyl-carrier-protein] dehydratase: fabZ.
  (2E)-Octadecenoyl-[acp] <=> Octadecanoyl-[acyl-carrier protein]. (2E)-Octadecenoyl-[acp] + NADH + H+ <=> Octadecanoyl-[acyl-carrier protein] + NAD+ (R07765, EC 1.3.1.9). Catalysed by enoyl-[acyl-carrier protein] reductase I: EP073_02705.
  CoA <=> Acyl-carrier protein. CoA + Apo-[acyl-carrier protein] <=> Adenosine 3',5'-bisphosphate + Acyl-carrier protein (R01625, EC 2.7.8.7). Catalysed by holo-[acyl-carrier protein] synthase: acpS (EP073_06355).
  Pantetheine 4'-phosphate <=> Dephospho-CoA. Dephospho-CoA + H2O <=> Pantetheine 4'-phosphate + AMP (R03036, EC 3.6.1.9). Catalysed by nucleoside triphosphate diphosphatase: EP073_11865.
  3-Oxopropanoate <=> beta-Alanine. beta-Alanine + 2-Oxoglutarate <=> 3-Oxopropanoate + L-Glutamate (R00908, EC 2.6.1.19). Catalysed by 4-aminobutyrate aminotransferase / (S)-3-amino-2-methylpropionate transaminase / 5-aminovalerate transaminase: gabT.
  Propanoyl-CoA <=> Propanoyl phosphate. Propanoyl-CoA + Orthophosphate <=> Propanoyl phosphate + CoA (R00921, EC 2.3.1.8). Catalysed by phosphate acetyltransferase: pta.
  L-Glutamate <=> L-Glutamine. L-Glutamine + H2O <=> L-Glutamate + Ammonia (R00256, EC 3.5.1.2, 6.3.5.5). Catalysed by carbamoyl-phosphate synthase large subunit: EP073_07645; carbamoyl-phosphate synthase small subunit: EP073_06285; phosphoribosylformylglycinamidine synthase subunit PurQ / glutaminase: purQ.
  2-Oxoglutaramate <=> 2-Oxoglutarate. 2-Oxoglutaramate + H2O <=> 2-Oxoglutarate + Ammonia (R00269, EC 3.5.1.3). Catalysed by omega-amidase: EP073_07165, EP073_12435.
  L-Glutamate <=> D-Glutamate (R00260, EC 5.1.1.3). Catalysed by glutamate racemase: murI (EP073_02945).
  2-Oxoglutarate <=> L-Glutamate. 2 L-Glutamate + NADP+ <=> L-Glutamine + 2-Oxoglutarate + NADPH + H+ (R00114, EC 1.4.1.13). Catalysed by glutamate synthase (NADPH) large chain: EP073_09915; glutamate synthase (NADPH) small chain: gltA.
  L-Glutamate <=> (S)-1-Pyrroline-5-carboxylate. (S)-1-Pyrroline-5-carboxylate + NAD+ + 2 H2O <=> L-Glutamate + NADH + H+ (R00707, EC 1.2.1.88). Catalysed by 1-pyrroline-5-carboxylate dehydrogenase: pruA.
  2-Oxoglutarate <=> L-Glutamate. L-Glutamate + NAD+ + H2O <=> 2-Oxoglutarate + Ammonia + NADH + H+ (R00243, EC 1.4.1.2). Catalysed by glutamate dehydrogenase: EP073_10115.
  (4R)-4-Hydroxy-2-oxoglutarate <=> L-erythro-4-Hydroxyglutamate. L-erythro-4-Hydroxyglutamate + 2-Oxoglutarate <=> (4R)-4-Hydroxy-2-oxoglutarate + L-Glutamate (R05052, EC 2.6.1.1). Catalysed by aspartate aminotransferase: EP073_06940.
  L-erythro-4-Hydroxyglutamate <=> L-1-Pyrroline-3-hydroxy-5-carboxylate. L-1-Pyrroline-3-hydroxy-5-carboxylate + NAD+ + 2 H2O <=> L-erythro-4-Hydroxyglutamate + NADH + H+ (R04444, EC 1.2.1.88). Catalysed by 1-pyrroline-5-carboxylate dehydrogenase: pruA.
  L-erythro-4-Hydroxyglutamate <=> L-1-Pyrroline-3-hydroxy-5-carboxylate. L-1-Pyrroline-3-hydroxy-5-carboxylate + NADP+ + 2 H2O <=> L-erythro-4-Hydroxyglutamate + NADPH + H+ (R04445, EC 1.2.1.88). Catalysed by 1-pyrroline-5-carboxylate dehydrogenase: pruA.
  L-erythro-4-Hydroxyglutamate <=> L-4-Hydroxyglutamate semialdehyde. L-erythro-4-Hydroxyglutamate + NADH + H+ <=> L-4-Hydroxyglutamate semialdehyde + NAD+ + H2O (R05051, EC 1.2.1.88). Catalysed by 1-pyrroline-5-carboxylate dehydrogenase: pruA.
  Glyoxylate <=> Glycolate. Glycolate + Acceptor <=> Glyoxylate + Reduced acceptor (R00476, EC 1.1.99.14). Catalysed by glycolate dehydrogenase FAD-linked subunit: EP073_08320; glycolate dehydrogenase iron-sulfur subunit: EP073_08315.
  Glycine <=> L-Threonine. L-Threonine <=> Glycine + Acetaldehyde (R00751, EC 4.1.2.48). Catalysed by threonine aldolase: EP073_03695.
  Ammonia <=> Hydroxylamine. Ammonia + NAD+ + H2O <=> Hydroxylamine + NADH + H+ (R00143, EC 1.7.99.1). Catalysed by hydroxylamine reductase: EP073_06105.
  Acetate <=> Acetyl adenylate. ATP + Acetate <=> Diphosphate + Acetyl adenylate (R00316, EC 6.2.1.1). Catalysed by acetyl-CoA synthetase: EP073_06970.
  Acetyl adenylate <=> Acetyl-CoA. Acetyl adenylate + CoA <=> AMP + Acetyl-CoA (R00236, EC 6.2.1.1). Catalysed by acetyl-CoA synthetase: EP073_06970.
  Acetaldehyde <=> Acetate. Acetaldehyde + NADP+ + H2O <=> Acetate + NADPH + H+ (R00711, EC 1.2.1.-). Catalysed by aldehyde dehydrogenase: EP073_09155.
  (S)-Lactate <=> (R)-Lactate (R01450, EC 5.1.2.1). Catalysed by lactate racemase: larA (EP073_01200).
  Acetyl phosphate <=> Acetate. Acetyl phosphate + H2O <=> Acetate + Orthophosphate (R00317, EC 3.6.1.7). Catalysed by acylphosphatase: EP073_02355.
  Pyruvate <=> L-Cysteine. L-Cysteine + H2O <=> Hydrogen sulfide + Pyruvate + Ammonia (R00782, EC 4.4.1.13). Catalysed by cysteine-S-conjugate beta-lyase: EP073_03170.
  L-Cystine <=> Thiocysteine. L-Cystine + H2O <=> Pyruvate + Ammonia + Thiocysteine (R02408, EC 4.4.1.13). Catalysed by cysteine-S-conjugate beta-lyase: EP073_03170.
  L-Cysteate <=> 3-Sulfopyruvate. L-Cysteate + 2-Oxoglutarate <=> 3-Sulfopyruvate + L-Glutamate (R02433, EC 2.6.1.1). Catalysed by aspartate aminotransferase: EP073_06940.
  D-Alanine <=> D-Alanyl-D-alanine. ATP + 2 D-Alanine <=> ADP + Orthophosphate + D-Alanyl-D-alanine (R01150, EC 6.3.2.4). Catalysed by D-alanine-D-alanine ligase: EP073_11935.
  Pyruvate <=> Mercaptopyruvate. Mercaptopyruvate + Thioredoxin <=> Hydrogen sulfide + Pyruvate + Thioredoxin disulfide (R03105, EC 2.8.1.2). Catalysed by thiosulfate/3-mercaptopyruvate sulfurtransferase: EP073_13705, EP073_13710.
  L-Cysteine <=> D-Cysteine (R00903, EC 5.1.1.10). Catalysed by amino-acid racemase: EP073_01705.
  3-Sulfinylpyruvate <=> 3-Sulfino-L-alanine. 3-Sulfino-L-alanine + 2-Oxoglutarate <=> 3-Sulfinylpyruvate + L-Glutamate (R02619, EC 2.6.1.1). Catalysed by aspartate aminotransferase: EP073_06940.
  L-Cysteine + [Enzyme]-cysteine <=> [Enzyme]-S-sulfanylcysteine. [Enzyme]-cysteine + L-Cysteine <=> [Enzyme]-S-sulfanylcysteine + L-Alanine (R07460, EC 2.8.1.7). Catalysed by cysteine desulfurase: EP073_01640, EP073_03210, EP073_06910.
  Mercaptopyruvate <=> L-Cysteine. L-Cysteine + 2-Oxoglutarate <=> Mercaptopyruvate + Glutamate (R00896, EC 2.6.1.1). Catalysed by aspartate aminotransferase: EP073_06940.
  Phosphoenolpyruvate <=> Pyruvate. Nucleoside triphosphate + Pyruvate <=> NDP + Phosphoenolpyruvate (R02320, EC 2.7.1.40). Catalysed by pyruvate kinase: pyk.
  Oxaloacetate <=> L-Aspartate. L-Aspartate + H2O + Oxygen <=> Oxaloacetate + Ammonia + Hydrogen peroxide (R00357, EC 1.4.3.16). Catalysed by L-aspartate oxidase: nadB.
  L-Threonine O-3-phosphate <=> D-1-Aminopropan-2-ol O-phosphate. L-Threonine O-3-phosphate <=> D-1-Aminopropan-2-ol O-phosphate + CO2 (R06530, EC 4.1.1.81). Catalysed by threonine-phosphate decarboxylase: EP073_08585.
  2-Oxoglutarate <=> Succinyl-CoA. 2-Oxoglutarate + CoA + NAD+ <=> Succinyl-CoA + CO2 + NADH + H+ (R08549, EC 1.2.1.105). Catalysed by dihydrolipoyl dehydrogenase: EP073_07555.
  D-Glutamate <=> D-Glutamine. D-Glutamine + H2O <=> D-Glutamate + Ammonia (R01579, EC 3.5.1.2). Catalysed by phosphoribosylformylglycinamidine synthase subunit PurQ / glutaminase: purQ.
  L-Glutamine <=> D-Glutamine (R00579, EC 5.1.1.10). Catalysed by amino-acid racemase: EP073_01705.
  5'-Methylthioadenosine <=> 5'-S-Methyl-5'-thioinosine. 5'-Methylthioadenosine + H2O <=> 5'-S-Methyl-5'-thioinosine + Ammonia (R09660, EC 3.5.4.31). Catalysed by 5-methylthioadenosine/S-adenosylhomocysteine deaminase: EP073_07705.
  5'-S-Methyl-5'-thioinosine <=> S-Methyl-5-thio-D-ribose 1-phosphate. 5'-S-Methyl-5'-thioinosine + Orthophosphate <=> Hypoxanthine + S-Methyl-5-thio-D-ribose 1-phosphate (R09668, EC 2.4.2.44). Catalysed by 5'-methylthioinosine phosphorylase: EP073_12830.
  (S)-3-Hydroxyisobutyrate <=> (S)-Methylmalonate semialdehyde. (S)-3-Hydroxyisobutyrate + NAD+ <=> (S)-Methylmalonate semialdehyde + NADH + H+ (R05066, EC 1.1.1.31). Catalysed by 3-hydroxyisobutyrate dehydrogenase: EP073_03735.
  (S)-Methylmalonate semialdehyde <=> L-3-Aminoisobutanoate. L-3-Aminoisobutanoate + 2-Oxoglutarate <=> (S)-Methylmalonate semialdehyde + L-Glutamate (R04188, EC 2.6.1.22). Catalysed by 4-aminobutyrate aminotransferase / (S)-3-amino-2-methylpropionate transaminase / 5-aminovalerate transaminase: gabT.
  Phenylacetic acid <=> Phenylacetaldehyde. Phenylacetaldehyde + NAD+ + H2O <=> Phenylacetic acid + NADH + H+ (R02536, EC 1.2.1.39). Catalysed by phenylacetaldehyde dehydrogenase: EP073_04255.
  4-Hydroxyphenylacetaldehyde <=> 4-Hydroxyphenylacetate. 4-Hydroxyphenylacetaldehyde + NAD+ + H2O <=> 4-Hydroxyphenylacetate + NADH + H+ (R02695, EC 1.2.1.39). Catalysed by phenylacetaldehyde dehydrogenase: EP073_04255.
  Itaconate <=> Itaconyl-CoA. ATP + Itaconate + CoA <=> ADP + Orthophosphate + Itaconyl-CoA (R02404, EC 6.2.1.5). Catalysed by succinyl-CoA synthetase alpha subunit: sucD; succinyl-CoA synthetase beta subunit: EP073_12325.
  GTP <=> GMP. GTP + H2O <=> GMP + Diphosphate (R00426, EC 3.6.1.9). Catalysed by nucleoside triphosphate diphosphatase: EP073_11865.
  GTP <=> Guanosine 3'-diphosphate 5'-triphosphate. ATP + GTP <=> AMP + Guanosine 3'-diphosphate 5'-triphosphate (R00429, EC 2.7.6.5). Catalysed by GTP diphosphokinase / guanosine-3',5'-bis(diphosphate) 3'-diphosphatase: EP073_12610.
  Guanosine 3'-diphosphate 5'-triphosphate <=> Guanosine 3',5'-bis(diphosphate). Guanosine 3'-diphosphate 5'-triphosphate + H2O <=> Guanosine 3',5'-bis(diphosphate) + Orthophosphate (R03409, EC 3.6.1.11, 3.6.1.40). Catalysed by exopolyphosphatase / guanosine-5'-triphosphate,3'-diphosphate pyrophosphatase: EP073_06275, EP073_10850, EP073_10855.
  Guanosine 3',5'-bis(diphosphate) <=> GDP. Guanosine 3',5'-bis(diphosphate) + H2O <=> GDP + Diphosphate (R00336, EC 3.1.7.2). Catalysed by GTP diphosphokinase / guanosine-3',5'-bis(diphosphate) 3'-diphosphatase: EP073_12610.
  GDP <=> GTP. GTP + Pyruvate <=> GDP + Phosphoenolpyruvate (R00430, EC 2.7.1.40). Catalysed by pyruvate kinase: pyk.
  GTP <=> 3',5'-Cyclic GMP. GTP <=> 3',5'-Cyclic GMP + Diphosphate (R00434, EC 4.6.1.1). Catalysed by adenylate cyclase: EP073_07235.
  3',5'-Cyclic GMP <=> GMP. 3',5'-Cyclic GMP + H2O <=> GMP (R01234, EC 3.1.4.17). Catalysed by 3',5'-cyclic-nucleotide phosphodiesterase: EP073_05350.
  Guanine <=> GMP. GMP + Diphosphate <=> Guanine + 5-Phospho-alpha-D-ribose 1-diphosphate (R01229, EC 2.4.2.22, 2.4.2.8). Catalysed by hypoxanthine phosphoribosyltransferase: hpt (EP073_06320); xanthine phosphoribosyltransferase: xpt (EP073_07115).
  Xanthine <=> Xanthosine 5'-phosphate. Xanthosine 5'-phosphate + Diphosphate <=> Xanthine + 5-Phospho-alpha-D-ribose 1-diphosphate (R02142, EC 2.4.2.22, 2.4.2.8). Catalysed by hypoxanthine phosphoribosyltransferase: hpt; xanthine phosphoribosyltransferase: xpt.
  Xanthosine 5'-phosphate <=> Xanthosine. Xanthosine 5'-phosphate + H2O <=> Xanthosine + Orthophosphate (R02719, EC 3.1.3.5). Catalysed by 5'/3'-nucleotidase: surE; 5'-nucleotidase / UDP-sugar diphosphatase: EP073_06935, nadN.
  Xanthosine <=> Xanthine. Xanthosine + Orthophosphate <=> Xanthine + alpha-D-Ribose 1-phosphate (R02297, EC 2.4.2.1). Catalysed by purine/pyrimidine-nucleoside phosphorylase: EP073_08720.
  dGTP <=> dGMP. dGTP + H2O <=> dGMP + Diphosphate (R01855, EC 3.6.1.-). Catalysed by XTP/dITP diphosphohydrolase: rdgB (EP073_12955).
  Deoxyguanosine <=> dGMP. dGMP + H2O <=> Deoxyguanosine + Orthophosphate (R01968, EC 3.1.3.5). Catalysed by 5'/3'-nucleotidase: surE; 5'-nucleotidase / UDP-sugar diphosphatase: EP073_06935, nadN.
  GTP <=> dGTP. GTP + Formate <=> dGTP + CO2 + H2O (R11633, EC 1.1.98.6). Catalysed by ribonucleoside-triphosphate reductase (formate): EP073_03005.
  Folinic acid <=> 5,10-Methenyltetrahydrofolate. ATP + Folinic acid + H+ <=> ADP + Orthophosphate + 5,10-Methenyltetrahydrofolate (R02301, EC 6.3.3.2). Catalysed by 5-formyltetrahydrofolate cyclo-ligase: EP073_09340.
  Tetrahydrofolate <=> 10-Formyltetrahydrofolate. L-Methionyl-tRNA + 10-Formyltetrahydrofolate <=> Tetrahydrofolate + N-Formylmethionyl-tRNA (R03940, EC 2.1.2.9). Catalysed by methionyl-tRNA formyltransferase: EP073_00465, EP073_01925.
  Tetrahydrofolate <=> 5,10-Methenyltetrahydrofolate. 5'-Phosphoribosylglycinamide + 5,10-Methenyltetrahydrofolate + H2O <=> 5'-Phosphoribosyl-N-formylglycinamide + Tetrahydrofolate (R04326, EC 2.1.2.2). Catalysed by phosphoribosylglycinamide formyltransferase 1: EP073_00410.
  L-Methionine <=> Methanethiol. O-Acetyl-L-homoserine + Methanethiol <=> L-Methionine + Acetate (R00651, EC 2.5.1.49). Catalysed by O-acetylhomoserine (thiol)-lyase: EP073_00290, EP073_03455.
  Hydrogen sulfide <=> Thiosulfate. Thiosulfate + Menaquinol <=> Sulfite + Hydrogen sulfide + Menaquinone (R10149, EC 1.8.5.5). Catalysed by thiosulfate reductase / polysulfide reductase chain A: EP073_09415, EP073_11320.
  Thiosulfate <=> Sulfite. Thiosulfate + Cyanide ion <=> Sulfite + Thiocyanate (R01931, EC 2.8.1.1). Catalysed by thiosulfate/3-mercaptopyruvate sulfurtransferase: EP073_13705, EP073_13710.
  Adenylyl sulfate <=> P1,P4-Bis(5'-adenosyl)tetraphosphate. Adenylyl sulfate + ATP <=> Sulfate + P1,P4-Bis(5'-adenosyl)tetraphosphate (R01618, EC 2.7.7.53). Catalysed by ATP adenylyltransferase: EP073_00505.
  Adenosine <=> Adenine. Adenosine + Orthophosphate <=> Adenine + alpha-D-Ribose 1-phosphate (R01561, EC 2.4.2.1). Catalysed by purine-nucleoside/S-methyl-5'-thioadenosine phosphorylase / adenosine deaminase: EP073_06675; purine/pyrimidine-nucleoside phosphorylase: EP073_08720.
  P1,P4-Bis(5'-adenosyl)tetraphosphate <=> ADP. ADP + ATP <=> Orthophosphate + P1,P4-Bis(5'-adenosyl)tetraphosphate (R00126, EC 2.7.7.53). Catalysed by ATP adenylyltransferase: EP073_00505.
  ATP <=> AMP. ATP + H2O <=> AMP + Diphosphate (R00087, EC 3.6.1.9). Catalysed by nucleoside triphosphate diphosphatase: EP073_11865.
  ATP <=> 3',5'-Cyclic AMP. ATP <=> 3',5'-Cyclic AMP + Diphosphate (R00089, EC 4.6.1.1). Catalysed by adenylate cyclase: EP073_07235.
  3',5'-Cyclic AMP <=> AMP. 3',5'-Cyclic AMP + H2O <=> AMP (R00191, EC 3.1.4.17). Catalysed by 3',5'-cyclic-nucleotide phosphodiesterase: EP073_05350.
  dATP <=> dADP. dATP + Pyruvate <=> dADP + Phosphoenolpyruvate (R01138, EC 2.7.1.40). Catalysed by pyruvate kinase: pyk.
  dADP <=> dAMP. ATP + dAMP <=> ADP + dADP (R01547, EC 2.7.4.3). Catalysed by adenylate kinase: EP073_05100.
  dAMP <=> Deoxyadenosine. dAMP + H2O <=> Deoxyadenosine + Orthophosphate (R02088, EC 3.1.3.5). Catalysed by 5'/3'-nucleotidase: surE; 5'-nucleotidase / UDP-sugar diphosphatase: EP073_06935, nadN.
  ATP <=> dATP. ATP + Formate <=> dATP + CO2 + H2O (R11634, EC 1.1.98.6). Catalysed by ribonucleoside-triphosphate reductase (formate): EP073_03005.
  Dimethyl sulfide <=> Dimethyl sulfoxide. Dimethyl sulfide + Menaquinone + H2O <=> Dimethyl sulfoxide + Menaquinol (R09501, EC 1.8.5.3). Catalysed by anaerobic dimethyl sulfoxide reductase subunit A: EP073_03955; anaerobic dimethyl sulfoxide reductase subunit B: EP073_03960.
  Cob(I)yrinate a,c diamide <=> Adenosyl cobyrinate a,c diamide. Cob(I)yrinate a,c diamide + ATP <=> Adenosyl cobyrinate a,c diamide + Triphosphate (R05220, EC 2.5.1.17). Catalysed by cob(I)alamin adenosyltransferase: EP073_07250; cob(I)alamin adenosyltransferase: EP073_08465, EP073_13540.
  IMP <=> Hypoxanthine. IMP + Diphosphate <=> Hypoxanthine + 5-Phospho-alpha-D-ribose 1-diphosphate (R01132, EC 2.4.2.8). Catalysed by hypoxanthine phosphoribosyltransferase: hpt.
  Dimethylallyl diphosphate <=> tRNA containing 6-isopentenyladenosine. Dimethylallyl diphosphate + tRNA adenine <=> Diphosphate + tRNA containing 6-isopentenyladenosine (R01122, EC 2.5.1.75). Catalysed by tRNA dimethylallyltransferase: miaA (EP073_05550).
  3-Methyl-2-oxobutanoic acid <=> L-Valine. L-Valine + Pyruvate <=> 3-Methyl-2-oxobutanoic acid + L-Alanine (R01215, EC 2.6.1.66). Catalysed by alanine-synthesizing transaminase: EP073_13795.
  D-Fructose 1-phosphate <=> Glycerone phosphate. D-Fructose 1-phosphate <=> Glycerone phosphate + D-Glyceraldehyde (R02568, EC 4.1.2.13). Catalysed by fructose-bisphosphate aldolase, class II: EP073_00820.
  D-Mannose <=> D-Mannose 6-phosphate. Protein N(pi)-phospho-L-histidine + D-Mannose <=> Protein histidine + D-Mannose 6-phosphate (R02630, EC 2.7.1.191). Catalysed by mannose PTS system EIIA component: EP073_06420; mannose PTS system EIIAB component: EP073_06425; mannose PTS system EIIC component: EP073_06430.
  beta-D-Glucose <=> beta-D-Glucose 6-phosphate. ATP + beta-D-Glucose <=> ADP + beta-D-Glucose 6-phosphate (R01600, EC 2.7.1.2). Catalysed by glucokinase: EP073_12250.
  CTP <=> CMP. CTP + H2O <=> CMP + Diphosphate (R00515, EC 3.6.1.9, 3.6.1.-). Catalysed by nucleoside triphosphate diphosphatase: EP073_11865; nucleoside triphosphate pyrophosphatase: maf (EP073_08080).
  CMP <=> Cytidine. CMP + H2O <=> Cytidine + Orthophosphate (R00511, EC 3.1.3.5). Catalysed by 5'/3'-nucleotidase: surE; 5'-nucleotidase / UDP-sugar diphosphatase: EP073_06935, nadN.
  Cytidine <=> Cytosine. Cytidine + Orthophosphate <=> Cytosine + alpha-D-Ribose 1-phosphate (R02296, EC 2.4.2.2). Catalysed by purine/pyrimidine-nucleoside phosphorylase: EP073_08720.
  CDP <=> CMP. ATP + CMP <=> ADP + CDP (R00512, EC 2.7.4.25). Catalysed by CMP/dCMP kinase: EP073_13095.
  dUDP <=> dUMP. ATP + dUMP <=> ADP + dUDP (R02098, EC 2.7.4.9). Catalysed by dTMP kinase: tmk.
  dUMP <=> dCMP. dCMP + H2O <=> dUMP + Ammonia (R01663, EC 3.5.4.12). Catalysed by dCMP deaminase: EP073_09315.
  dUTP <=> UTP. UTP + Formate <=> dUTP + CO2 + H2O (R11635, EC 1.1.98.6). Catalysed by ribonucleoside-triphosphate reductase (formate): EP073_03005.
  CTP <=> dCTP. CTP + Formate <=> dCTP + CO2 + H2O (R11636, EC 1.1.98.6). Catalysed by ribonucleoside-triphosphate reductase (formate): EP073_03005.
  L-Lysine <=> (3S)-3,6-Diaminohexanoate (R00461, EC 5.4.3.2). Catalysed by lysine 2,3-aminomutase: ablA (EP073_02615).
  L-Serine <=> D-Serine (R00589, EC 5.1.1.10). Catalysed by amino-acid racemase: EP073_01705.
  L-Serine <=> 5,10-Methylenetetrahydromethanopterin. L-Serine + 5,6,7,8-Tetrahydromethanopterin <=> 5,10-Methylenetetrahydromethanopterin + Glycine + H2O (R09099, EC 2.1.2.1). Catalysed by glycine hydroxymethyltransferase: EP073_03840.
